Pathway: Arginine biosynthesis - Haemophilus influenzae F3031 (nontypeable)
KEGG pathway hif00220
Organism: Haemophilus influenzae F3031 (nontypeable) (Prokaryotes > Bacteria > other Gammaproteobacteria > Haemophilus)
Genes are placed on KEGG's reference pathway by orthology. The organism may not use every step.
Class: Metabolism > Amino acid metabolism

Arginine biosynthesis, ornithine => arginine (module M00844, complete in this genome)
1. Carbamoyl phosphate + L-Ornithine => L-Citrulline. Carbamoyl phosphate + L-Ornithine <=> Orthophosphate + L-Citrulline (R01398, EC 2.1.3.3). Catalysed by ornithine carbamoyltransferase: HIBPF_16150.
2. L-Citrulline + L-Aspartate => N-(L-Arginino)succinate. ATP + L-Citrulline + L-Aspartate <=> AMP + Diphosphate + N-(L-Arginino)succinate (R01954, EC 6.3.4.5). Catalysed by argininosuccinate synthase: HIBPF_04630.
3. N-(L-Arginino)succinate => L-Arginine + Fumarate. N-(L-Arginino)succinate <=> Fumarate + L-Arginine (R01086, EC 4.3.2.1). Catalysed by argininosuccinate lyase: HIBPF_14990.

Further reactions
- Ammonia => L-Glutamine. ATP + L-Glutamate + Ammonia <=> ADP + Orthophosphate + L-Glutamine (R00253, EC 6.3.1.2). Catalysed by glutamine synthetase: HIBPF_14400.
- Ammonia <=> Carbamoyl phosphate. ATP + Ammonia + HCO3- <=> ADP + Carbamoyl phosphate + H2O (R00150, EC 2.7.2.2). Catalysed by carbamate kinase: HIBPF_16160.
- L-Glutamate <=> Ammonia. L-Glutamate + NADP+ + H2O <=> 2-Oxoglutarate + Ammonia + NADPH + H+ (R00248, EC 1.4.1.4). Catalysed by glutamate dehydrogenase (NADP+): HIBPF_20200.
- Urea => Ammonia + HCO3-. Urea + 2 H2O <=> HCO3- + 2 Ammonia (R13420, EC 3.5.1.5). Catalysed by urease subunit alpha: ureC (HIBPF_17900); urease subunit beta: ureB (HIBPF_17890); urease subunit gamma: ureA (HIBPF_17880).
- 2-Oxoglutarate => L-Glutamate. L-Alanine + 2-Oxoglutarate <=> Pyruvate + L-Glutamate (R00258, EC 2.6.1.2). Catalysed by alanine-synthesizing transaminase: HIBPF_02280.
- 2-Oxoglutarate => L-Glutamate. L-Aspartate + 2-Oxoglutarate <=> Oxaloacetate + L-Glutamate (R00355, EC 2.6.1.1). Catalysed by aspartate aminotransferase: HIBPF_10190.

Modules complete in this genome
- Arginine biosynthesis, ornithine => arginine (M00844)
